Path2Models BMID000000142266: Lipoic acid metabolism
Organism: Halothece sp. (strain PCC 7418)
6 reactions and 4 genes.
The model assigns no subsystems; reactions are grouped by the KEGG pathway of their KEGG reaction, so a group may be only a fragment of its pathway. Arrows are two-way because the pipeline did not curate directions.

- AMP + a [lipoyl-carrier protein] N6-lipoyl-L-lysine <-> lipoyl-AMP(1-) + apoprotein in the intracellular. R07771 (EC 2.7.7.63), encoded by PCC7418_3624. KEGG R07771.
- H(+) + lipoate + ATP <-> diphosphate(3-) + lipoyl-AMP(1-) in the intracellular. ATP:lipoate adenylyltransferase (EC 2.7.7.63), encoded by PCC7418_3624. KEGG R07770.
- holo-[acyl-carrier protein] + a [lipoyl-carrier protein] N6-lipoyl-L-lysine <-> Lipoyl-[acp] + apoprotein in the intracellular. lipoyl-[acp]:protein N6-lipoyltransferase (EC 2.3.1.181), encoded by PCC7418_2954. KEGG R07769.
- 2 5'-deoxyadenosine + 2 L-methionine zwitterion + Lipoyl-[acp] <-> 2 S-adenosyl-L-methionine + 2 a sulfur acceptor + octanoyl-[acyl-carrier protein] in the intracellular. octanoyl-[acp]:sulfur sulfurtransferase (EC 2.8.1.8), encoded by PCC7418_2531 or PCC7418_3717. KEGG R07768.
- 2 5'-deoxyadenosine + 2 L-methionine zwitterion + a [lipoyl-carrier protein] N6-lipoyl-L-lysine <-> 2 S-adenosyl-L-methionine + Protein N6-(octanoyl)lysine + 2 a sulfur acceptor in the intracellular. protein N6-(octanoyl)lysine:sulfur sulfurtransferase (EC 2.8.1.8), encoded by PCC7418_2531 or PCC7418_3717. KEGG R07767.
- apoprotein + octanoyl-[acyl-carrier protein] <-> Protein N6-(octanoyl)lysine + holo-[acyl-carrier protein] in the intracellular. octanoyl-[acp]:protein N6-octanoyltransferase (EC 2.3.1.181), encoded by PCC7418_2954. KEGG R07766.